One subsystem of 556499.3 (emmamglass/ProbioticsAndWomensHealth), a genome-scale metabolic model of Propionibacterium acidifaciens: 13 reactions and 13 genes.
The model file names no subsystems; reactions are grouped by the subsystem or pathway that their identifiers have in BiGG, VMH, KEGG or MetaCyc, so a group may be only a fragment of its pathway.
Identifiers like pacd:EGX94_03860 are KEGG genes, often of other species, which seem to stand in for this genome's matching genes.

1. Cdp-Me Kinase, EC 2.7.1.148
   4--cytidine5-diphospho-2-C-methyl-D-erythritol + ATP <-> 2-phospho-4--cytidine5-diphospho-2-C-methyl-D-erythritol + ADP + H+  (cytosol)
   Genes: pacd:EGX94_03860

2. (E)-4-hydroxy-3-methylbut-2-en-1-yl-diphosphate:oxidized ferredoxin, EC 1.17.7.1
   2-C-methyl-D-erythritol2-4-cyclodiphosphate + 2 H+ + 2 Reducedferredoxin <-> H2O + 1-Hydroxy-2-methyl-2-butenyl 4-diphosphate + 2 Oxidizedferredoxin  (cytosol)
   Genes: pacd:EGX94_10350

3. (E)-4-hydroxy-3-methylbut-2-en-1-yl diphosphate reductase, EC 1.17.1.2
   1-Hydroxy-2-methyl-2-butenyl 4-diphosphate + NADH + H+ -> H2O + NAD + DMAPP  (cytosol)
   Genes: mtho:MOTHE_c13140 or pacd:EGX94_03585

4. Isopentenylpyrophosphate Isomerase, EC 5.3.3.2
   Isopentenyldiphosphate <-> DMAPP  (cytosol)
   Genes: sti:Sthe_2006 or pacd:EGX94_11600

5. (2E,6E)-farnesyl diphosphate synthetase, EC 2.5.1.1
   Isopentenyldiphosphate + DMAPP -> PPi + H+ + Geranyldiphosphate  (cytosol)
   Genes: pacd:EGX94_09755 or pacd:EGX94_11635

6. (2E,6E)-farnesyl diphosphate synthase, EC 2.5.1.10
   Geranyldiphosphate + Isopentenyldiphosphate -> PPi + H+ + Farnesyldiphosphate  (cytosol)
   Genes: pacd:EGX94_09755 or pacd:EGX94_11635

7. Heppp Synthase, EC 2.5.1.30
   Farnesyldiphosphate + 4 Isopentenyldiphosphate -> all-trans-Heptaprenyl diphosphate + 4 PPi + 4 H+  (cytosol)
   Genes: pacd:EGX94_09270

8. Trans,Trans-Farnesyl-Diphosphate:Isopentenyl-Diphosphate Farnesyltranstransferase, EC 2.5.1.29
   Isopentenyldiphosphate + Farnesyldiphosphate -> Geranylgeranyl diphosphate + PPi + H+  (cytosol)
   Genes: pacd:EGX94_09755 or pacd:EGX94_11635

9. Z-farnesyl diphosphate synthase, EC 2.5.1.68
   Isopentenyldiphosphate + Geranyldiphosphate -> (2Z,6E)-Farnesyl diphosphate + PPi + H+  (cytosol)
   Genes: pacd:EGX94_03610

10. (E)-4-hydroxy-3-methylbut-2-en-1-yl diphosphate reductase, EC 1.17.1.2
   NADPH + H+ + 1-Hydroxy-2-methyl-2-butenyl 4-diphosphate -> H2O + NADP + Isopentenyldiphosphate  (cytosol)
   Genes: mtho:MOTHE_c13140 or pacd:EGX94_03585

11. Di-Trans,Poly-Cis-Decaprenyl-Diphosphate:Isopentenyl-Diphosphate, EC 2.5.1.31
   trans,trans,cis-Geranylgeranyl diphosphate + 7 Isopentenyldiphosphate -> 7 PPi + 7 H+ + Bactoprenyl diphosphate  (cytosol)
   Genes: pacd:EGX94_11875

12. 2-C-methyl-D-erythritol 2,4-cyclodiphosphate synthase, EC 4.6.1.12
   CMP + 2-C-methyl-D-erythritol2-4-cyclodiphosphate -> 2-phospho-4--cytidine5-diphospho-2-C-methyl-D-erythritol  (cytosol)
   Genes: pacd:EGX94_04580

13. 1-Deoxy-D-xylulose-5-phosphate isomeroreductase, EC 1.1.1.267
   2-C-methyl-D-erythritol4-phosphate + NADP <-> NADPH + H+ + 1-deoxy-D-xylulose5-phosphate  (cytosol)
   Genes: pacd:EGX94_10345

Subsystem: Terpenoid backbone biosynthesis